One subsystem of NT5040 (franciscozorrilla/melanie_screen_GEMs), a genome-scale metabolic model of an organism or community that the file does not name: 18 reactions and 19 genes.
The model file names no subsystems; reactions are grouped by the subsystem or pathway that their identifiers have in BiGG, VMH, KEGG or MetaCyc, so a group may be only a fragment of its pathway.

- Beta D glucose 6 phosphate <=> D-Fructose 6-phosphate in the cytosol. Glucose 6 phosphate isomerase (EC 5.3.1.9), no gene assigned.
- ATP + D-Fructose 6-phosphate => ADP + D-Fructose 1,6-bisphosphate + H+ in the cytosol. Phosphofructokinase (EC 2.7.1.11), encoded by NZ_DS499516_1_199 or NZ_DS499544_1_61.
- D-Fructose 1,6-bisphosphate <=> Dihydroxyacetone phosphate + Glyceraldehyde 3-phosphate in the cytosol. Fructose-bisphosphate aldolase (EC 4.1.2.13), encoded by NZ_DS499537_1_43.
- Dihydroxyacetone phosphate <=> Glyceraldehyde 3-phosphate in the cytosol. Triose-phosphate isomerase (EC 5.3.1.1), encoded by NZ_DS499549_1_98.
- Glyceraldehyde 3-phosphate + NAD+ + Phosphate <=> 3-Phospho-D-glyceroyl phosphate + H+ + NADH in the cytosol. Glyceraldehyde-3-phosphate dehydrogenase (EC 1.2.1.59), encoded by NZ_DS499537_1_16.
- 3-Phospho-D-glycerate + ATP <=> 3-Phospho-D-glyceroyl phosphate + ADP in the cytosol. Phosphoglycerate kinase (EC 2.7.2.3), encoded by NZ_DS499549_1_99.
- D-Fructose 6-phosphate + Diphosphate => D-Fructose 1,6-bisphosphate + H+ + Phosphate in the cytosol. Phosphofructokinase (ppi-dependent (EC 2.7.1.90), no gene assigned.
- D-Glucose 6-phosphate <=> D-Fructose 6-phosphate in the cytosol. Glucose-6-phosphate isomerase (EC 5.3.1.9), encoded by NZ_DS499525_1_10.
- GTP + Oxaloacetate => CO2 + GDP + Phosphoenolpyruvate in the cytosol. PEPCK re (EC 4.1.1.32), encoded by NZ_DS499550_1_53.
- ADP + H+ + Phosphoenolpyruvate => ATP + Pyruvate in the cytosol. Pyruvate kinase (EC 2.7.1.40), encoded by NZ_DS499550_1_116.
- D-Glycerate 2-phosphate <=> 3-Phospho-D-glycerate in the cytosol. Phosphoglycerate mutase (EC 5.4.2.12), encoded by NZ_DS499527_1_10.
- D-Glucose 6-phosphate + H2O => D-Glucose + Phosphate in the cytosol. Glucose-6-phosphate phosphatase (EC 3.1.3.9), encoded by NZ_DS499510_1_5.
- ATP + D-Glucose => ADP + D-Glucose 6-phosphate + H+ in the cytosol. Hexokinase (D-glucose:ATP) (EC 2.7.1.2), encoded by NZ_DS499516_1_218.
- Glycogen => Branching glycogen in the cytosol. 1,4-alpha-glucan branching enzyme (glycogen -> bglycogen) (EC 2.4.1.18), encoded by NZ_DS499510_1_67.
- Branching glycogen + Phosphate => D-Glucose 1-phosphate in the cytosol. Glycogen phosphorylase (EC 2.4.1.1), encoded by NZ_DS499549_1_86.
- ATP + D-Glucose 1-phosphate + H+ => ADPglucose + Diphosphate in the cytosol. Glucose-1-phosphate adenylyltransferase (EC 2.7.7.27), encoded by NZ_DS499510_1_65 or NZ_DS499510_1_66 or NZ_DS499549_1_10.
- ADPglucose => ADP + Glycogen + H+ in the cytosol. Glycogen synthase (ADPGlc) (EC 2.4.1.21), encoded by NZ_DS499523_1_9.
- Glycogen + Phosphate => D-Glucose 1-phosphate in the cytosol. Glycogen phosphorylase, encoded by NZ_DS499510_1_67 or NZ_DS499510_1_95 or NZ_DS499549_1_86.

Subsystem: Glycolysis / Gluconeogenesis